Fructose and mannose metabolism - Bacillus licheniformis DSM 13 = ATCC 14580
KEGG pathway bld00051
Organism: Bacillus licheniformis DSM 13 = ATCC 14580 (Prokaryotes > Bacteria > Bacilli > Bacillus)
Derived from the reference map by orthology, which does not show that the pathway is active here.
Class: Metabolism > Carbohydrate metabolism

[Reactions]
* D-Fructose 6-phosphate <=> D-Mannose 6-phosphate. D-Mannose 6-phosphate <=> D-Fructose 6-phosphate (R00772, EC 5.3.1.8). Catalysed by mannose-6-phosphate isomerase: manA (BLi02107), pmi (BLi03822).
* D-Fructose => D-Fructose 6-phosphate. ATP + D-Fructose <=> ADP + D-Fructose 6-phosphate (R00760, EC 2.7.1.4). Catalysed by fructokinase: gmuE (BLi03529).
* D-Fructose 6-phosphate => D-Fructose 1,6-bisphosphate. ATP + D-Fructose 6-phosphate <=> ADP + D-Fructose 1,6-bisphosphate (R00756, EC 2.7.1.11). Catalysed by 6-phosphofructokinase 1: pfkA (BLi03068).
* D-Fructose 1,6-bisphosphate => D-Fructose 6-phosphate. D-Fructose 1,6-bisphosphate + H2O <=> D-Fructose 6-phosphate + Orthophosphate (R00762, EC 3.1.3.11). Catalysed by fructose-1,6-bisphosphatase II: glpX (BLi03957).
* D-Fructose 1,6-bisphosphate <=> D-Glyceraldehyde 3-phosphate. D-Fructose 1,6-bisphosphate <=> Glycerone phosphate + D-Glyceraldehyde 3-phosphate (R01068, EC 4.1.2.13). Catalysed by fructose-bisphosphate aldolase, class II: fbaA (BLi03960).
* D-Glyceraldehyde 3-phosphate <=> Glycerone phosphate (R01015, EC 5.3.1.1). Catalysed by triosephosphate isomerase (TIM): tpiA (BLi03663).
* D-Fructose 1-phosphate <=> Glycerone phosphate + D-Glyceraldehyde (R02568, EC 4.1.2.13). Catalysed by fructose-bisphosphate aldolase, class II: fbaA.
* D-Fructose 1-phosphate => D-Fructose 1,6-bisphosphate. ATP + D-Fructose 1-phosphate <=> ADP + D-Fructose 1,6-bisphosphate (R13203, EC 2.7.1.56). Catalysed by 1-phosphofructokinase: fruK1 (BLi01653).
* D-Fructose => D-Fructose 1-phosphate. Protein N(pi)-phospho-L-histidine + D-Fructose <=> Protein histidine + D-Fructose 1-phosphate (R03232, EC 2.7.1.202). Catalysed by fructose PTS system EIIA component: BLi03551; fructose PTS system EIIBC or EIIC component: fruA (BLi01654), fruA2 (BLi03550); fructose PTS system EIID component: levG (BLi02828); fructose PTS system EIIA component: levD (BLi02831); fructose PTS system EIIB component: levE (BLi02830); fructose PTS system EIIC component: levF (BLi02829).
* D-Mannose => D-Mannose 6-phosphate. Protein N(pi)-phospho-L-histidine + D-Mannose <=> Protein histidine + D-Mannose 6-phosphate (R02630, EC 2.7.1.191). Catalysed by mannose PTS system EIIBCA component: manP (BLi02108).
* 1,4-beta-D-Mannan => D-Mannose. 1,4-beta-D-Mannan + (n-1) H2O <=> n D-Mannose (R01332, EC 3.2.1.78). Catalysed by mannan endo-1,4-beta-mannosidase: gmuG (BLi00735); mannan endo-1,4-beta-mannosidase: celD (BLi01883).
* Fructan => D-Fructose. Fructan(n+1) + H2O <=> D-Fructose + Fructan(n) (R00879, EC 3.2.1.80). Catalysed by fructan beta-fructosidase: sacC (BLi02827).
* L-Rhamnose <=> L-Rhamnulose (R02437, EC 5.3.1.14). Catalysed by L-rhamnose isomerase / sugar isomerase: BLi03559.
* L-Rhamnulose => L-Rhamnulose 1-phosphate. ATP + L-Rhamnulose <=> ADP + L-Rhamnulose 1-phosphate (R03014, EC 2.7.1.5). Catalysed by rhamnulokinase: yulC (BLi03558).
* alpha-D-Glucose <=> D-Fructose (R00878, EC 5.3.1.5). Catalysed by xylose isomerase: xylA (BLi04048).
* D-Sorbitol => Sorbitol 6-phosphate. Protein N(pi)-phospho-L-histidine + D-Sorbitol <=> Protein histidine + Sorbitol 6-phosphate (R05820, EC 2.7.1.198). Catalysed by glucitol/sorbitol PTS system EIIA component: BLi03864; glucitol/sorbitol PTS system EIIB component: BLi03865; glucitol/sorbitol PTS system EIIC component: BLi03866.
* Sorbitol 6-phosphate <=> D-Fructose 6-phosphate. Sorbitol 6-phosphate + NAD+ <=> D-Fructose 6-phosphate + NADH + H+ (R07133, EC 1.1.1.140). Catalysed by sorbitol-6-phosphate 2-dehydrogenase: BLi03863.
* D-Allose 6-phosphate <=> D-Allulose 6-phosphate (R09030, EC 5.3.1.6). Catalysed by ribose 5-phosphate isomerase B: ywlF (BLi03937).
* D-Mannitol 1-phosphate <=> D-Fructose 6-phosphate. D-Mannitol 1-phosphate + NAD+ <=> D-Fructose 6-phosphate + NADH + H+ (R00758, EC 1.1.1.17). Catalysed by mannitol-1-phosphate 5-dehydrogenase: mtlD (BLi00507).
* Mannitol => D-Mannitol 1-phosphate. Protein N(pi)-phospho-L-histidine + Mannitol <=> Protein histidine + D-Mannitol 1-phosphate (R02704, EC 2.7.1.197). Catalysed by mannitol PTS system EIIA component: mtlF (BLi00506); mannitol PTS system EIICBA or EIICB component: mtlA (BLi00505).
